Pathway: beta-Alanine metabolism - Burkholderia glumae LMG 2196 = ATCC 33617
KEGG pathway bgu00410
Organism: Burkholderia glumae LMG 2196 = ATCC 33617 (Prokaryotes > Bacteria > Betaproteobacteria > Burkholderia)
Projected from a reference pathway through KEGG orthologs, so not all of it need apply to this organism.
Only part of this genome's gene assignments is listed here.
Class: Metabolism > Metabolism of other amino acids

## Reactions
- Propenoyl-CoA <=> 3-Hydroxypropionyl-CoA. 3-Hydroxypropionyl-CoA <=> Propenoyl-CoA + H2O (R03045, EC 4.2.1.17). Catalysed by enoyl-CoA hydratase: KS03_1375.
- 3-Oxopropanoate => Acetyl-CoA. 3-Oxopropanoate + CoA + NAD+ <=> Acetyl-CoA + CO2 + NADH + H+ (R00705, EC 1.2.1.18, 1.2.1.27). Catalysed by malonate-semialdehyde dehydrogenase (acetylating) / methylmalonate-semialdehyde dehydrogenase: mmsA (KS03_2030), mmsA (KS03_5289).
- 3-Oxopropanoate => Acetyl-CoA. 3-Oxopropanoate + CoA + NADP+ <=> Acetyl-CoA + CO2 + NADPH + H+ (R00706, EC 1.2.1.18). Catalysed by malonate-semialdehyde dehydrogenase (acetylating) / methylmalonate-semialdehyde dehydrogenase: mmsA.
- 3-Oxopropanoate <=> beta-Alanine. L-Alanine + 3-Oxopropanoate <=> Pyruvate + beta-Alanine (R00907, EC 2.6.1.18). Catalysed by beta-alanine--pyruvate transaminase: KS03_4605.
- beta-Alanine <=> 3-Oxopropanoate. beta-Alanine + 2-Oxoglutarate <=> 3-Oxopropanoate + L-Glutamate (R00908, EC 2.6.1.19). Catalysed by 4-aminobutyrate aminotransferase: gabT (KS03_5582).
- beta-Alanine => Pantothenate. ATP + (R)-Pantoate + beta-Alanine <=> AMP + Diphosphate + Pantothenate (R02473, EC 6.3.2.1). Catalysed by pantoate--beta-alanine ligase: panC (KS03_258).
- L-Aspartate => beta-Alanine. L-Aspartate <=> beta-Alanine + CO2 (R00489, EC 4.1.1.11). Catalysed by aspartate 1-decarboxylase: panD (KS03_259).
- 3-Aminopropanal => beta-Alanine. 3-Aminopropanal + NAD+ + H2O <=> beta-Alanine + NADH + H+ (R00904, EC 1.2.1.3). Catalysed by aldehyde dehydrogenase (NAD+): KS03_238.
- 4-Aminobutyraldehyde => 4-Aminobutanoate. 4-Aminobutyraldehyde + NAD+ + H2O <=> 4-Aminobutanoate + NADH + H+ (R02549, EC 1.2.1.3). Catalysed by aldehyde dehydrogenase (NAD+): KS03_238.
